heat_YPD_2 (sysyboom/iCNG99): Drug metabolism - cytochrome P450
Organism: an organism or community that the file does not name
18 reactions.
The model file names no subsystems; reactions are grouped by the subsystem or pathway that their identifiers have in BiGG, VMH, KEGG or MetaCyc, so a group may be only a fragment of its pathway.

1. alcophosphamide:NAD+ oxidoreductase
   NADH + H+ + Aldophosphamide → NAD + Alcophosphamide  (cytosol)

2. 2-phenyl-1,3-propanediol monocarbamate:NAD+ oxidoreductase
   NAD + 2-Phenyl-1,3-propanediol monocarbamate → NADH + H+ + 3-Carbamoyl-2-phenylpropionaldehyde  (cytosol)

3. 3-carbamoyl-2-phenylpropionaldehyde:NAD+ oxidoreductase
   NAD + H2O + 3-Carbamoyl-2-phenylpropionaldehyde → NADH + 2 H+ + 3-Carbamoyl-2-phenylpropionic acid  (cytosol)

4. 4-hydroxy-5-phenyltetrahydro-1,3-oxazin-2-one:NAD+ oxidoreductase
   NAD + 4-Hydroxy-5-phenyltetrahydro-1,3-oxazin-2-one → NADH + 5-Phenyl-1,3-oxazinane-2,4-dione  (cytosol)

5. alcophosphamide:NAD+ oxidoreductase
   NADH + H+ + Aldophosphamide → NAD + Alcophosphamide  (mitochondrion)

6. 2-phenyl-1,3-propanediol monocarbamate:NAD+ oxidoreductase
   NAD + 2-Phenyl-1,3-propanediol monocarbamate → NADH + H+ + 3-Carbamoyl-2-phenylpropionaldehyde  (mitochondrion)

7. 4-hydroxy-5-phenyltetrahydro-1,3-oxazin-2-one:NAD+ oxidoreductase
   NAD + 4-Hydroxy-5-phenyltetrahydro-1,3-oxazin-2-one → NADH + 5-Phenyl-1,3-oxazinane-2,4-dione  (mitochondrion)

8. carboxyphosphamide:NAD+ oxidoreductase
   NAD + H2O + Aldophosphamide → NADH + 2 H+ + Carboxyphosphamide  (cytosol)

9. carboxyphosphamide:NADP+ oxidoreductase
   NADP + H2O + Aldophosphamide → NADPH + 2 H+ + Carboxyphosphamide  (cytosol)

10. Citalopram:oxygen oxidoreductase(deaminating)(flavin-containing)
   O2 + H2O + Citalopram → H2O2 + (CH3)2NH + Citalopram aldehyde  (cytosol)

11. Demethylcitalopram:oxygen
   O2 + H2O + Demethylcitalopram → Methanamine + H2O2 + Citalopram aldehyde  (cytosol)

12. didemethylcitalopram:oxygen
   O2 + H2O + Didemethylcitalopram → H2O2 + Citalopram aldehyde + NH3  (cytosol)

13. aldophosphamide:glutathione R-transferase
   GSH + Aldophosphamide → H2O + 4-Glutathionyl cyclophosphamide  (cytosol)

14. aldophosphamide:glutathione R-transferase
   GSH + Aldophosphamide → H2O + 4-Glutathionyl cyclophosphamide  (er)

15. aldophosphamide:glutathione R-transferase
   GSH + Aldophosphamide → H2O + 4-Glutathionyl cyclophosphamide  (mitochondrion)

16. tamoxifen,NADPH:oxygen oxidoreductase (N-oxide-forming)
   Tamoxifen + O2 + NADPH → Tamoxifen N-oxide + NADP + H2O  (cytosol)

17. rxn11807
   Aldophosphamide → Phosphamide mustard + H+ + Propenal  (cytosol)

18. rxn11817
   Aldoifosfamide → Isophosphamide mustard + H+ + Propenal  (cytosol)